L-lysine biosynthesis V in an organism or community that the file does not name
Subsystem of Prokaryote_Universal (emmamglass/reconstructor), a genome-scale metabolic model of an organism or community that the file does not name. It holds 5 reactions.
The model file names no subsystems; reactions are grouped by the subsystem or pathway that their identifiers have in BiGG, VMH, KEGG or MetaCyc, so a group may be only a fragment of its pathway.

- ATP + N2-Acetyl-L-aminoadipate <=> ADP + N2-Acetyl-L-aminoadipyl-delta-phosphate in the cytosol. N2-Acetyl-L-Aminoadipate Kinase (EC 2.7.2.-), no gene assigned.
- NADPH + H+ + N2-Acetyl-L-aminoadipyl-delta-phosphate <=> NADP + Phosphate + N2-Acetyl-L-aminoadipate semialdehyde in the cytosol. rxn04658 (EC 1.2.1.-), no gene assigned.
- L-Glutamate + N2-Acetyl-L-aminoadipate semialdehyde <=> 2-Oxoglutarate + N2-Acetyl-L-lysine in the cytosol. rxn04659 (EC 2.6.1.-), no gene assigned.
- H2O + N2-Acetyl-L-lysine <=> Acetate + L-Lysine in the cytosol. rxn04660 (EC 3.5.1.-), no gene assigned.
- NADPH + H+ + N2-Acetyl-L-aminoadipyl-delta-phosphate <=> NADP + Phosphate + N2-Acetyl-L-aminoadipate semialdehyde in the cytosol. RXN-5183 (EC 1.2.1.-), no gene assigned.